Transport between c and erm in an organism or community that the file does not name
Subsystem of lista-GEM (LabFisUFV/lista-GEM), a genome-scale metabolic model of an organism or community that the file does not name. It holds 8 reactions.
The model file names no subsystems; reactions are grouped by the subsystem or pathway that their identifiers have in BiGG, VMH, KEGG or MetaCyc, so a group may be only a fragment of its pathway.

reaction | equation | compartment | EC | gene rule | PMID
linoleate transport, cytoplasm-endoplasmic reticulum membrane | linoleate [cytoplasm] ⇌ linoleate [endoplasmic reticulum membrane] | several | - | - | -
linoleate transport, cytoplasm-endoplasmic reticulum membrane | linoleate [cytoplasm] ⇌ linoleate [endoplasmic reticulum membrane] | several | - | - | -
linolenate transport, cytoplasm-endoplasmic reticulum membrane | linolenate [cytoplasm] ⇌ linolenate [endoplasmic reticulum membrane] | several | - | - | -
linolenate transport, cytoplasm-endoplasmic reticulum membrane | linolenate [cytoplasm] ⇌ linolenate [endoplasmic reticulum membrane] | several | - | - | -
palmitate transport, cytoplasm-endoplasmic reticulum membrane | palmitate [cytoplasm] ⇌ palmitate [endoplasmic reticulum membrane] | several | - | - | -
stearate transport, cytoplasm-endoplasmic reticulum membrane | stearate [cytoplasm] ⇌ stearate [endoplasmic reticulum membrane] | several | - | - | -
oleate transport, cytoplasm-endoplasmic reticulum membrane | oleate [cytoplasm] ⇌ oleate [endoplasmic reticulum membrane] | several | - | - | -
palmitoleate transport, cytoplasm-endoplasmic reticulum membrane | palmitoleate [cytoplasm] ⇌ palmitoleate [endoplasmic reticulum membrane] | several | - | - | -